One subsystem of AGORA2 Enterobacter hormaechei YT2, a genome-scale metabolic model of Enterobacter hormaechei YT2, version 2.01: 3 reactions and 3 genes.

- H2O + selenomethionine <=> 2-Oxobutanoate + Methaneselenol + Ammonium in the cytosol. Cystathionine Gamma-Lyase (EC 4.4.1.1), encoded by 1259823.3.2854.peg.
- Selenohomocysteine + L-serine => H2O + Selenocystathionine in the cytosol. Selanocystathionine Beta-Synthase (EC 4.2.1.22), encoded by g.25881.CDS.2510.
- ATP + H2O + Selenide => AMP + phosphate + Selenophosphate in the cytosol. Selenophosphate Synthase (EC 2.7.9.3), encoded by g.25881.CDS.3235.

Subsystem: Selenoamino acid metabolism